1295140.4 (emmamglass/PATHGENN): Sulfur metabolism
Organism: Haemophilus influenzae CGSHiCZ412602
5 reactions and 8 genes.
The model file names no subsystems; reactions are grouped by the subsystem or pathway that their identifiers have in BiGG, VMH, KEGG or MetaCyc, so a group may be only a fragment of its pathway.
The model names genes by KEGG entries, such as hia:H733_1402. These are probably homologs, not this organism's own genes.

- Methyl sulfide + H2O + mql7 ⇌ DMSO + Menaquinol in the cytosol. dimethyl sulfide:menaquinone oxidoreductase (EC 1.8.5.3), encoded by hia:H733_1402 or hil:HICON_02650 or hia:H733_1403 or baci:B1NLA3E_19170.
- HCN + H2S2O3 ⇌ Thiocyanate + H+ + Sulfite in the cytosol. thiosulfate:cyanide sulfurtranserase (EC 2.8.1.1), encoded by frf:LO80_06760 or hik:HifGL_000407.
- Alkanesulfonate + FMNH2 + O2 ⇌ H2O + FMN + Sulfite + RCHO in the cytosol. alkanesulfonate, reduced-FMN:oxygen oxidoreductase (EC 1.14.14.5), encoded by pam:PANA_1376.
- H2O + 3-phosphoadenylylsulfate → Phosphate + APS in the cytosol. 3'-Phospho-5'-Adenylyl Sulfate 3'-Phosphohydrolase (EC 3.1.3.7), encoded by hia:H733_0443.
- H2O + Homocysteine → NH3 + H+ + 2-Oxobutyrate + H2S in the cytosol. L-Homocysteine Hydrogen-Sulfide-Lyase (Deaminating; 2-Oxobutanoate-Forming) (EC 4.4.1.2), no gene assigned.